Cardiolipin Biosynthesis CL(i-13:0/i-21:0/i-13:0/a-21:0) (SMP0059971, PW060917)

Organism: Homo sapiens
Category: Disease

Reactions:
1. NADH + Dihydroxyacetone phosphate + Hydrogen Ion => NAD + Glycerol 3-phosphate; enzyme: Glycerol-3-phosphate dehydrogenase [NAD(+)], cytoplasmic (GPD1)
2. Isotridecanoyl-CoA + Glycerol 3-phosphate => Coenzyme A + LPA(i-13:0/0:0); enzyme: Glycerol-3-phosphate acyltransferase 1, mitochondrial (GPAM)
3. LPA(i-13:0/0:0) + Isoheneicosanoyl-CoA => Coenzyme A + PA(i-13:0/i-21:0); enzyme: 1-acyl-sn-glycerol-3-phosphate acyltransferase epsilon (AGPAT5)
4. Cytidine triphosphate + PA(i-13:0/i-21:0) => CDP-DG(i-13:0/i-21:0) + Pyrophosphate; enzyme: Phosphatidate cytidylyltransferase 2 (CDS2); EC 2.7.7.41
5. CDP-DG(i-13:0/i-21:0) + Glycerol 3-phosphate => Cytidine monophosphate + PGP(i-13:0/i-21:0); enzyme: CDP-diacylglycerol--glycerol-3-phosphate 3-phosphatidyltransferase, mitochondrial (PGS1); EC 2.7.8.5
6. PGP(i-13:0/i-21:0) + Water => PG(i-13:0/i-21:0) + Phosphate; enzyme: Phosphatidylglycerophosphatase and protein-tyrosine phosphatase 1 (PTPMT1)
7. PG(i-13:0/i-21:0) + CDP-DG(i-13:0/a-21:0) => Cytidine monophosphate + CL(i-13:0/i-21:0/i-13:0/a-21:0); enzyme: Cardiolipin synthase (CRLS1)

Linked pathways:
Glycolysis via Dihydroxyacetone phosphate

Proteins:
Phosphatidate cytidylyltransferase 2 (CDS2, O95674); Cardiolipin synthase (CRLS1, Q9UJA2); CDP-diacylglycerol--glycerol-3-phosphate 3-phosphatidyltransferase, mitochondrial (PGS1, Q32NB8); Glycerol-3-phosphate acyltransferase 1, mitochondrial (GPAM, Q9HCL2); Glycerol-3-phosphate dehydrogenase [NAD(+)], cytoplasmic (GPD1, P21695); Phosphatidylglycerophosphatase and protein-tyrosine phosphatase 1 (PTPMT1, Q8WUK0); 1-acyl-sn-glycerol-3-phosphate acyltransferase epsilon (AGPAT5, Q9NUQ2)

Metabolites:
CDP-DG(i-13:0/a-21:0); CDP-DG(i-13:0/i-21:0); CL(i-13:0/i-21:0/i-13:0/a-21:0); Coenzyme A; Cytidine monophosphate; Cytidine triphosphate; Dihydroxyacetone phosphate; Glycerol 3-phosphate; Hydrogen Ion; Isoheneicosanoyl-CoA; Isotridecanoyl-CoA; LPA(i-13:0/0:0); NAD; NADH; PA(i-13:0/i-21:0); PG(i-13:0/i-21:0); PGP(i-13:0/i-21:0); Phosphate; Pyrophosphate; Water

Summary:
Cardiolipin (CL) is an important component of the inner mitochondrial membrane where it constitutes about 20% of the total lipid composition. It is essential for the optimal function of numerous enzymes that are involved in mitochondrial energy metabolism. (Wikipedia) Cardiolipin biosynthesis occurs mainly in the mitochondria, but there also exists an alternative synthesis route for CDP-diacylglycerol that takes place in the endoplasmic reticulum. This second route may supplement this pathway. All membrane-localized enzymes are coloured dark green in the image. First, dihydroxyacetone phosphate (or glycerone phosphate) from glycolysis is used by the cytosolic enzyme glycerol-3-phosphate dehydrogenase [NAD(+)] to synthesize sn-glycerol 3-phosphate. Second, the mitochondrial outer membrane enzyme glycerol-3-phosphate acyltransferase esterifies an acyl-group to the sn-1 position of sn-glycerol 3-phosphate to form 1-acyl-sn-glycerol 3-phosphate (lysophosphatidic acid or LPA). Third, the enzyme 1-acyl-sn-glycerol-3-phosphate acyltransferase converts LPA into phosphatidic acid (PA or 1,2-diacyl-sn-glycerol 3-phosphate) by esterifying an acyl-group to the sn-2 position of the glycerol backbone. PA is then transferred to the inner mitochondrial membrane to continue cardiolipin synthesis. Fourth, magnesium-dependent phosphatidate cytidylyltransferase catalyzes the conversion of PA into CDP-diacylglycerol. Fifth, CDP-diacylglycerol--glycerol-3-phosphate 3-phosphatidyltransferase synthesizes phosphatidylglycerophosphate (PGP). Sixth, phosphatidylglycerophosphatase and protein-tyrosine phosphatase dephosphorylates PGP to form phosphatidylglycerol (PG). Last, cardiolipin synthase catalyzes the synthesis of cardiolipin by transferring a phosphatidyl group from a second CDP-diacylglycerol to PG. It requires a divalent metal cation cofactor. Newly synthesized cardiolipins undergo remodeling, a process carried out by the enzyme tafazzin. A mutated tafazzin gene disrupts this post-synthetic remodeling and causes Barth syndrome (BTHS), an X-linked human disease (PMID: 16973164). BTHS patients seem to lack acyl specificity and consequently, many potential cardiolipin species can exist (PMID: 16226238).

References:
PMID 16678169, PMID 21173190, PMID 22409430, PMID 18238778, PMID 16460752, PMID 24549054, PMID 7772607, PMID 14702039, PMID 17974005